One subsystem of Achromobacter xylosoxidans EHB_G1408 (cristalzucsd/Achromobacter_xylosoxidans), a genome-scale metabolic model of Achromobacter xylosoxidans: 127 reactions and 62 genes.
The model file names no subsystems; reactions are grouped by the subsystem or pathway that their identifiers have in BiGG, VMH, KEGG or MetaCyc, so a group may be only a fragment of its pathway.

reaction | equation | compartment | EC | gene rule | PMID
Nucleoside diphosphatase  GDP | GDP + H2O → H+ + Phosphate + GMP | cytoplasm | 3.6.1.6, 3.6.1.5, 3.6.1.42 | - | -
5'-nucleotidase (GMP) | GMP + H2O → Phosphate + Guanosine | cytoplasm | 3.1.3.5 | fig|222.367.peg.3461 or fig|222.367.peg.2315 | -
Guanosine kinase | ATP + Guanosine → H+ + ADP + GMP | cytoplasm | 2.7.1.73 | - | -
Guanylate kinase (GMP:ATP) | ATP + GMP ⇌ ADP + GDP | cytoplasm | 2.7.4.8 | fig|222.367.peg.2264 | -
Nucleoside diphosphatase  UDP | H2O + UDP → H+ + UMP + Phosphate | cytoplasm | 3.6.1.6, 3.6.1.5, 3.1.3.2, 3.6.1.9 | fig|222.367.peg.2085 or fig|222.367.peg.4779 | -
5'-nucleotidase (UMP) | UMP + H2O → Phosphate + Uridine | cytoplasm | 3.1.3.5 | fig|222.367.peg.3461 or fig|222.367.peg.2315 | -
Pyrimidine-nucleoside phosphorylase (uracil) | Phosphate + Uridine ⇌ Alpha-D-Ribose 1-phosphate + Uracil | cytoplasm | 2.4.2.3, 2.4.2.2 | - | -
Purine-nucleoside phosphorylase (Adenosine) | Phosphate + Adenosine ⇌ Alpha-D-Ribose 1-phosphate + Adenine | cytoplasm | 2.4.2.1 | - | -
Purine-nucleoside phosphorylase (Deoxyadenosine) | Phosphate + Deoxyadenosine ⇌ 2-Deoxy-D-ribose 1-phosphate + Adenine | cytoplasm | 2.4.2.1 | - | -
Deoxyuridine phosphorylase | Deoxyuridine + Phosphate ⇌ 2-Deoxy-D-ribose 1-phosphate + Uracil | cytoplasm | 2.4.2.3, 2.4.2.1, 2.4.2.4, 2.4.2.2 | - | -
Thymidine phosphorylase | Phosphate + Thymidine ⇌ 2-Deoxy-D-ribose 1-phosphate + Thymine | cytoplasm | 2.4.2.4, 2.4.2.2 | - | -
Uracil phosphoribosyltransferase | Uracil + 5-Phospho-alpha-D-ribose 1-diphosphate → UMP + Diphosphate | cytoplasm | 2.4.2.9 | fig|222.367.peg.4733 | -
UMP kinase | UMP + ATP ⇌ ADP + UDP | cytoplasm | 2.7.4.4, 2.7.4.22, 2.7.4.14 | fig|222.367.peg.4788 | -
Dihydrouracil dehydrogenase (NAD) | NAD+ + 5,6-dihydrouracil ⇌ H+ + Uracil + NADH | cytoplasm | 1.3.1.1 | fig|222.367.peg.2714 | -
Pyrimidine oxygenase | H+ + O2 + Uracil + NADH → Ureidoacrylate peracid + NAD+ | cytoplasm | - | fig|222.367.peg.3117 | -
Adenine phosphoribosyltransferase | 5-Phospho-alpha-D-ribose 1-diphosphate + Adenine → Diphosphate + AMP | cytoplasm | 2.4.2.8, 2.4.2.7 | fig|222.367.peg.1178 | -
Adenine deaminase | H+ + H2O + Adenine → Ammonium + Hypoxanthine | cytoplasm | 3.5.4.2 | - | -
Hypoxanthine phosphoribosyltransferase (Hypoxanthine) | 5-Phospho-alpha-D-ribose 1-diphosphate + Hypoxanthine → IMP + Diphosphate | cytoplasm | 2.4.2.8 | - | -
5'-nucleotidase (IMP) | IMP + H2O → Phosphate + Inosine | cytoplasm | 3.1.3.5, 3.1.3.99 | fig|222.367.peg.3461 or fig|222.367.peg.2315 | -
Purine-nucleoside phosphorylase (Inosine) | Phosphate + Inosine ⇌ Alpha-D-Ribose 1-phosphate + Hypoxanthine | cytoplasm | 2.4.2.15, 2.4.2.1 | - | -
Hypoxanthine dehydrogenase | NAD+ + H2O + Hypoxanthine → H+ + Xanthine + NADH | cytoplasm | 1.17.1.4 | fig|222.367.peg.535 | -
Xanthine phosphoribosyltransferase | Xanthine + 5-Phospho-alpha-D-ribose 1-diphosphate → Diphosphate + Xanthosine 5'-phosphate | cytoplasm | 2.4.2.8, 2.4.2.22 | fig|222.367.peg.5396 | -
5'-nucleotidase (XMP) | Xanthosine 5'-phosphate + H2O → Xanthosine + Phosphate | cytoplasm | 3.1.3.5 | fig|222.367.peg.3461 or fig|222.367.peg.2315 | -
Xanthine dehydrogenase | Xanthine + NAD+ + H2O → H+ + NADH + Urate | cytoplasm | 1.17.1.4 | fig|222.367.peg.535 | -
Insosine kinase | ATP + Inosine → H+ + IMP + ADP | cytoplasm | 2.7.1.73 | - | -
Uridine kinase  ATPUridine | ATP + Uridine → H+ + UMP + ADP | cytoplasm | 2.7.1.48, 2.7.1.213 | - | -
Nucleoside triphosphate pyrophosphorylase (gtp) | H2O + GTP → H+ + Diphosphate + GMP | cytoplasm | 3.6.1.8, 3.6.1.-, 3.6.1.9 | fig|222.367.peg.4779 | -
Nucleoside triphosphate tripolyhydrolase | H2O + GTP → Inorganic triphosphate + Guanosine | cytoplasm | - | fig|222.367.peg.966 | -
Ribonucleoside-diphosphate reductase (ADP) | ADP + Reduced thioredoxin → DADP + Oxidized thioredoxin + H2O | cytoplasm | 1.17.4.1 | fig|222.367.peg.4165 and fig|222.367.peg.4164 | -
Nucleoside-diphosphate kinase (ATP:dADP) | DADP + ATP ⇌ ADP + DATP | cytoplasm | 2.7.4.6 | fig|222.367.peg.5381 | -
DATP amine hydrolysis (spontaneous) | H+ + DATP + H2O → Ammonium + DITP(4-) | cytoplasm | - | none (spontaneous) | -
Nucleoside triphosphate pyrophosphorylase (ditp) | DITP(4-) + H2O → H+ + DIMP C10H12N4O7P + Diphosphate | cytoplasm | 3.6.1.66, 3.6.1.- | fig|222.367.peg.2245 | -
5'-nucleotidase (dIMP) | DIMP C10H12N4O7P + H2O → Phosphate + Deoxyinosine | cytoplasm | - | fig|222.367.peg.2315 | -
Nucleoside triphosphate pyrophosphorylase (datp) | DATP + H2O → H+ + Diphosphate + DAMP | cytoplasm | 3.6.1.19, 3.6.1.9 | fig|222.367.peg.4779 | -
5'-nucleotidase (dAMP) | H2O + DAMP → Phosphate + Deoxyadenosine | cytoplasm | 3.1.3.5, 3.1.3.89 | fig|222.367.peg.2315 | -
Deoxyadenosine deaminase | H+ + Deoxyadenosine + H2O → Ammonium + Deoxyinosine | cytoplasm | 3.5.4.4 | fig|222.367.peg.19 | -
Deoxyadenylate kinase | ATP + DAMP ⇌ DADP + ADP | cytoplasm | 2.7.4.11, 2.7.4.13, 2.7.4.3 | fig|222.367.peg.119 | -
Ribonucleoside-diphosphate reductase (UDP) | Reduced thioredoxin + UDP → DUDP + Oxidized thioredoxin + H2O | cytoplasm | 1.17.4.1 | fig|222.367.peg.4165 and fig|222.367.peg.4164 | -
Nucleoside-diphosphate kinase (ATP:dUDP) | DUDP + ATP ⇌ DUTP + ADP | cytoplasm | 2.7.4.6 | fig|222.367.peg.5381 | -
DUTP diphosphatase | DUTP + H2O → H+ + Diphosphate + DUMP | cytoplasm | 3.6.1.-, 3.6.1.23, 3.6.1.9 | fig|222.367.peg.171 or fig|222.367.peg.4779 | -
Thymidylate synthase | 5,10-Methylenetetrahydrofolate + DUMP → DTMP + 7,8-Dihydrofolate | cytoplasm | 2.1.1.45 | fig|222.367.peg.1597 | -
5'-nucleotidase (dTMP) | DTMP + H2O → Phosphate + Thymidine | cytoplasm | 3.1.3.35, 3.1.3.89, 3.1.3.5 | fig|222.367.peg.2315 | -
Thymidine kinase (ATP:thymidine) | Thymidine + ATP → H+ + ADP + DTMP | cytoplasm | 2.7.1.145, 2.7.1.21 | fig|222.367.peg.5613 or fig|222.367.peg.1653 | -
DTMP kinase | ATP + DTMP ⇌ ADP + DTDP | cytoplasm | 2.7.4.13, 2.7.4.12, 2.7.4.9 | fig|222.367.peg.4822 | -
Nucleoside-diphosphate kinase (ATP:dTDP) | ATP + DTDP ⇌ ADP + DTTP | cytoplasm | 2.7.4.6 | fig|222.367.peg.5381 | -
Nucleoside triphosphate pyrophosphorylase (dttp) | DTTP + H2O → H+ + DTMP + Diphosphate | cytoplasm | 3.6.1.19, 3.6.1.9 | fig|222.367.peg.4779 | -
RE2954 | Phosphoenolpyruvate + H+ + DTDP → DTTP + Pyruvate | cytoplasm | - | fig|222.367.peg.3628 | -
5'-nucleotidase (dUMP) | H2O + DUMP → Deoxyuridine + Phosphate | cytoplasm | 3.1.3.5, 3.1.3.89 | fig|222.367.peg.3461 or fig|222.367.peg.2315 | -
Deoxyuridine kinase (ATP:Deoxyuridine) | Deoxyuridine + ATP → H+ + ADP + DUMP | cytoplasm | 2.7.1.145, 2.7.1.21 | fig|222.367.peg.3222 | -
5'-nucleotidase (CMP) | H2O + CMP → Cytidine + Phosphate | cytoplasm | 3.1.3.5, 3.1.3.91 | fig|222.367.peg.2315 | -
Cytidine kinase (GTP) | Cytidine + GTP → H+ + GDP + CMP | cytoplasm | 2.7.1.48, 2.7.1.213 | fig|222.367.peg.3383 | -
ATP:cytidine 5'-phosphotransferase | Cytidine + ATP → H+ + ADP + CMP | cytoplasm | 2.7.1.48, 2.7.1.213 | - | -
5'-nucleotidase (AMP) | H2O + AMP → Phosphate + Adenosine | cytoplasm | 3.1.3.5 | fig|222.367.peg.3461 or fig|222.367.peg.2315 | -
Adenosine deaminase | H+ + Adenosine + H2O → Ammonium + Inosine | cytoplasm | 3.5.4.4 | fig|222.367.peg.19 | -
Adenosine kinase | ATP + Adenosine → H+ + ADP + AMP | cytoplasm | 2.7.1.74, 2.7.1.20 | fig|222.367.peg.119 | -
Adenylate kinase | ATP + AMP ⇌ 2 ADP | cytoplasm | 2.7.4.3 | fig|222.367.peg.119 | -
Nucleoside-diphosphate kinase (ATP:UDP) | ATP + UDP ⇌ ADP + UTP | cytoplasm | 2.7.4.6 | fig|222.367.peg.5381 | -
Nucleoside triphosphate pyrophosphorylase (utp) | UTP + H2O → H+ + UMP + Diphosphate | cytoplasm | 3.6.1.8, 3.6.1.9 | fig|222.367.peg.4779 | -
Ribonucleoside-triphosphate reductase (UTP) (flavodoxin) | 2 Flavodoxin reduced + 2 H+ + UTP → DUTP + H2O + 2 Flavodoxin semi oxidized | cytoplasm | - | fig|222.367.peg.2716 | -
Nucleoside-diphosphate kinase (ATP:GDP) | ATP + GDP ⇌ ADP + GTP | cytoplasm | 2.7.4.6 | fig|222.367.peg.5381 | -
ADPribose diphosphatase | ADPribose + H2O → Alpha-D-Ribose 5-phosphate + 2 H+ + AMP | cytoplasm | 3.6.1.13 | fig|222.367.peg.3758 or fig|222.367.peg.69 | -
AMP nucleosidase | H2O + AMP → Alpha-D-Ribose 5-phosphate + Adenine | cytoplasm | 3.2.2.4 | fig|222.367.peg.2253 | -
Nucleoside triphosphate pyrophosphorylase (atp) | ATP + H2O → H+ + Diphosphate + AMP | cytoplasm | 3.6.1.8, 3.6.1.9 | fig|222.367.peg.4779 | -
Cytosine deaminase | H+ + H2O + Cytosine → Ammonium + Uracil | cytoplasm | 3.5.4.1 | fig|222.367.peg.796 or fig|222.367.peg.791 or fig|222.367.peg.3840 or fig|222.367.peg.5737 | -
Ap5A hydrolase | H2O + P1,P5-Bis(5'-adenosyl) pentaphosphate → 2 H+ + ADP + ATP | cytoplasm | 3.6.1.61 | fig|222.367.peg.4134 | -
Adenylate cyclase | ATP → Diphosphate + CAMP | cytoplasm | 4.6.1.1 | fig|222.367.peg.1654 or fig|222.367.peg.1654 or fig|222.367.peg.1195 | -
3',5'-cyclic-nucleotide phosphodiesterase | H2O + CAMP → H+ + AMP | cytoplasm | 3.1.4.53, 3.1.4.17 | fig|222.367.peg.702 or fig|222.367.peg.616 | -
Nucleoside-triphosphatase (GTP) | H2O + GTP → H+ + Phosphate + GDP | cytoplasm | 3.6.1.5, 3.6.5.5, 3.6.1.15, 3.6.5.3, 3.6.5.1, 3.6.5.2, 3.6.5.6, 3.6.5.4 | fig|222.367.peg.1785 or fig|222.367.peg.3507 or fig|222.367.peg.1048 or fig|222.367.peg.5391 | -
Adentylate kinase (GTP) | GTP + AMP ⇌ ADP + GDP | cytoplasm | 2.7.4.10, 2.7.4.4 | fig|222.367.peg.119 | -
Gp4G hydrolase | P1,P4-Bis(5'-guanosyl) tetraphosphate + H2O → 2 H+ + 2 GDP | cytoplasm | - | fig|222.367.peg.4134 | -
Cytidylate kinase (CMP) | ATP + CMP ⇌ ADP + CDP | cytoplasm | 2.7.4.25, 2.7.4.14 | fig|222.367.peg.1751 | -
CDP phosphohydrolase | H2O + CDP → H+ + Phosphate + CMP | cytoplasm | 3.6.1.6, 3.6.1.5 | - | -
Ribonucleoside-diphosphate reductase (CDP) | Reduced thioredoxin + CDP → Oxidized thioredoxin + H2O + DCDP | cytoplasm | 1.17.4.1 | fig|222.367.peg.4165 and fig|222.367.peg.4164 | -
Nucleoside-diphosphate kinase (ATP:dCDP) | ATP + DCDP ⇌ ADP + DCTP | cytoplasm | 2.7.4.6 | fig|222.367.peg.5381 | -
Nucleoside triphosphate pyrophosphorylase (dctp) | DCTP + H2O → H+ + Diphosphate + DCMP | cytoplasm | 3.6.1.9, 3.6.1.12, 3.6.1.65 | fig|222.367.peg.4779 | -
Cytidylate kinase (dCMP) | ATP + DCMP ⇌ ADP + DCDP | cytoplasm | 2.7.4.13, 2.7.4.14, 2.7.4.25 | fig|222.367.peg.1751 | -
5'-nucleotidase (dCMP) | DCMP + H2O → Phosphate + Deoxycytidine | cytoplasm | 3.1.3.5, 3.1.3.89 | fig|222.367.peg.3461 or fig|222.367.peg.2315 | -
DCTP deaminase | H+ + DCTP + H2O → DUTP + Ammonium | cytoplasm | 3.5.4.13 | fig|222.367.peg.1572 | -
Nucleoside-diphosphate kinase (ATP:CDP) | ATP + CDP ⇌ CTP + ADP | cytoplasm | 2.7.4.6 | fig|222.367.peg.5381 | -
Nucleoside triphosphate pyrophosphorylase (ctp) | CTP + H2O → H+ + Diphosphate + CMP | cytoplasm | 3.6.1.8, 3.6.1.9, 3.6.1.65 | fig|222.367.peg.4779 | -
Nucleoside-triphosphatase (CTP) | CTP + H2O → H+ + Phosphate + CDP | cytoplasm | 3.6.1.5, 3.6.1.15 | fig|222.367.peg.1785 | -
Ribonucleoside-diphosphate reductase (CDP) (glutaredoxin) | Glutaredoxin (reduced) + CDP → H2O + DCDP + Glutaredoxin (oxidized) | cytoplasm | - | fig|222.367.peg.4165 | -
Pyruvate kinase(4) | Phosphoenolpyruvate + H+ + CDP → CTP + Pyruvate | cytoplasm | 2.7.1.40 | fig|222.367.peg.3628 | -
Ribonucleoside-triphosphate reductase (CTP) (flavodoxin) | 2 Flavodoxin reduced + 2 H+ + CTP → DCTP + H2O + 2 Flavodoxin semi oxidized | cytoplasm | - | fig|222.367.peg.2716 | -
5'-nucleotidase (dGMP) | H2O + DGMP → Deoxyguanosine + Phosphate | periplasm | 3.1.3.5, 3.1.3.89 | fig|222.367.peg.3461 or fig|222.367.peg.2315 | -
Ribonucleoside-diphosphate reductase (UDP) (glutaredoxin) | Glutaredoxin (reduced) + UDP → DUDP + H2O + Glutaredoxin (oxidized) | cytoplasm | - | fig|222.367.peg.4165 | -
Ribonucleoside-diphosphate reductase (ADP) (glutaredoxin) | ADP + Glutaredoxin (reduced) → DADP + H2O + Glutaredoxin (oxidized) | cytoplasm | - | (fig|222.367.peg.4164 and fig|222.367.peg.4165) or (fig|222.367.peg.4487 and fig|222.367.peg.4485) | -
Ribonucleoside-diphosphate reductase (GDP) (glutaredoxin) | Glutaredoxin (reduced) + GDP → DGDP + H2O + Glutaredoxin (oxidized) | cytoplasm | - | (fig|222.367.peg.4164 and fig|222.367.peg.4165) or (fig|222.367.peg.4487 and fig|222.367.peg.4485) | -
Nucleoside-diphosphate kinase (ATP:dGDP) | DGDP + ATP ⇌ ADP + DGTP | cytoplasm | 2.7.4.6 | fig|222.367.peg.5381 | -
Nucleoside triphosphate pyrophosphorylase (dgtp) | H2O + DGTP → H+ + Diphosphate + DGMP | cytoplasm | 3.6.1.-, 3.6.1.19, 3.6.1.9 | fig|222.367.peg.4779 | -
Deoxyguanylate kinase (dGMP:ATP) | ATP + DGMP ⇌ ADP + DGDP | cytoplasm | 2.7.4.13, 2.7.4.12, 2.7.4.8 | fig|222.367.peg.2264 | -
5'-nucleotidase (dGMP) | DGMP + H2O → Phosphate + Deoxyguanosine | cytoplasm | 3.1.3.5, 3.1.3.89 | fig|222.367.peg.3461 or fig|222.367.peg.2315 | -
Nucleoside triphosphate tripolyhydrolase | H2O + DGTP → Inorganic triphosphate + Deoxyguanosine | cytoplasm | 3.1.5.1 | fig|222.367.peg.966 | -
Guanylate cyclase | GTP → Diphosphate + 3',5'-Cyclic GMP | cytoplasm | 4.6.1.2, 4.6.1.1 | fig|222.367.peg.1654 or fig|222.367.peg.1654 or fig|222.367.peg.1195 | -
3',5'-cyclic-nucleotide phosphodiesterase | H2O + 3',5'-Cyclic GMP → H+ + GMP | cytoplasm | 3.1.4.35, 3.1.4.17 | fig|222.367.peg.702 or fig|222.367.peg.616 | -
ATP amine hydrolysis (spontaneous) | H+ + ATP + H2O → Ammonium + ITP | cytoplasm | 3.5.4.17, 3.5.4.18 | none (spontaneous) | -
Adentylate kinase (ITP) | ITP + AMP ⇌ ADP + IDP | cytoplasm | - | fig|222.367.peg.119 | -
Nucleoside triphosphate pyrophosphorylase (itp) | H2O + ITP → H+ + IMP + Diphosphate | cytoplasm | 3.6.1.8, 3.6.1.-, 3.6.1.9 | fig|222.367.peg.4779 | -
Nucleoside-triphosphatase (ITP) | H2O + ITP → H+ + Phosphate + IDP | cytoplasm | 3.6.1.5 | fig|222.367.peg.1785 | -
GTP amine hydrolysis (spontaneous) | H+ + H2O + GTP → XTP + Ammonium | cytoplasm | - | fig|222.367.peg.1239 | -
Nucleoside triphosphate pyrophosphorylase (xtp) | XTP + H2O → H+ + Diphosphate + Xanthosine 5'-phosphate | cytoplasm | 3.6.1.66, 3.6.1.- | fig|222.367.peg.2245 | -
5'-nucleotidase (XMP) | H2O + Xanthosine 5'-phosphate → Xanthosine + Phosphate | periplasm | 3.1.3.5 | fig|222.367.peg.3461 or fig|222.367.peg.2315 | -
5'-nucleotidase (dUMP) | DUMP + H2O → Deoxyuridine + Phosphate | periplasm | 3.1.3.5, 3.1.3.89 | fig|222.367.peg.3461 or fig|222.367.peg.2315 | -
5'-nucleotidase (UMP) | H2O + UMP → Uridine + Phosphate | periplasm | 3.1.3.5 | fig|222.367.peg.3461 or fig|222.367.peg.2315 | -
5'-nucleotidase (dCMP) | H2O + DCMP → Deoxycytidine + Phosphate | periplasm | 3.1.3.5, 3.1.3.89 | fig|222.367.peg.3461 or fig|222.367.peg.2315 | -
5'-nucleotidase (CMP) | H2O + CMP → Cytidine + Phosphate | periplasm | 3.1.3.5, 3.1.3.91 | fig|222.367.peg.3461 or fig|222.367.peg.2315 | -
5'-nucleotidase (dTMP) | H2O + DTMP → Thymidine + Phosphate | periplasm | 3.1.3.35, 3.1.3.89, 3.1.3.5 | fig|222.367.peg.3461 or fig|222.367.peg.2315 | -
5'-nucleotidase (dAMP) | H2O + DAMP → Phosphate + Deoxyadenosine | periplasm | 3.1.3.5, 3.1.3.89 | fig|222.367.peg.3461 or fig|222.367.peg.2315 | -
5'-nucleotidase (AMP) | H2O + AMP → Adenosine + Phosphate | periplasm | 3.1.3.5 | fig|222.367.peg.3461 or fig|222.367.peg.2315 | -
5'-nucleotidase (GMP) | H2O + GMP → Guanosine + Phosphate | periplasm | 3.1.3.5 | fig|222.367.peg.3461 or fig|222.367.peg.2315 | -
Ribonucleoside-diphosphate reductase (GDP) | GDP + Reduced thioredoxin → DGDP + Oxidized thioredoxin + H2O | cytoplasm | 1.17.4.1 | fig|222.367.peg.4165 and fig|222.367.peg.4164 | -
Guanine phosphoribosyltransferase | Guanine + 5-Phospho-alpha-D-ribose 1-diphosphate → Diphosphate + GMP | cytoplasm | 2.4.2.8, 2.4.2.7, 2.4.2.22 | fig|222.367.peg.5396 or fig|222.367.peg.1178 | -
5'-nucleotidase (IMP) | H2O + IMP → Inosine + Phosphate | periplasm | 3.1.3.5, 3.1.3.99 | fig|222.367.peg.3461 or fig|222.367.peg.2315 | -
Diguanylate cyclase | 2 GTP → Cyclic diguanosine monophosphate + 2 Diphosphate | cytoplasm | - | fig|222.367.peg.3240 or fig|222.367.peg.1879 or fig|222.367.peg.4597 or fig|222.367.peg.5362 or fig|222.367.peg.3970 | -
Linear diguanylate phosphodiesterase | 5-Phosphoguanylyl(3->5)guanosine + H2O → H+ + 2 GMP | cytoplasm | - | fig|222.367.peg.2867 | -
Ribonucleoside-triphosphate reductase (ATP) (flavodoxin) | 2 Flavodoxin reduced + 2 H+ + ATP → DATP + H2O + 2 Flavodoxin semi oxidized | cytoplasm | - | fig|222.367.peg.2716 | -
Ribonucleoside-triphosphate reductase (GTP) (flavodoxin) | 2 Flavodoxin reduced + 2 H+ + GTP → H2O + 2 Flavodoxin semi oxidized + DGTP | cytoplasm | - | fig|222.367.peg.2716 | -
Carbamate deaminase | 2 H+ + Carbamate → Ammonium + CO2 | cytoplasm | 4.2.1.104, 3.5.1.110 | fig|222.367.peg.3969 | -
Ap4A synthetase | H+ + 2 ATP → Diphosphate + P1,P4-Bis(5'-adenosyl) tetraphosphate | cytoplasm | 2.7.7 | fig|222.367.peg.269 | -
Ap4A hydrolase | H2O + P1,P4-Bis(5'-adenosyl) tetraphosphate → 2 H+ + 2 ADP | cytoplasm | 3.6.1.41 | fig|222.367.peg.4134 | -
Peroxyaminoacrylate reductase | NADH + Peroxyaminoacrylate → NAD+ + H2O + 3-Aminoacrylate | cytoplasm | - | fig|222.367.peg.1679 | -
3-aminoacrylate hydrolase | H+ + H2O + 3-Aminoacrylate → Ammonium + Malonate semialdehyde | cytoplasm | 3.5.1.- | fig|222.367.peg.5616 | -
Malonic semialdehyde reductase | H+ + Malonate semialdehyde + NADPH → NADP+ + 3-Hydroxypropanoate | cytoplasm | 1.1.1.298, 1.1.1.- | fig|222.367.peg.3561 | -
Pyruvate kinase(2) | Phosphoenolpyruvate + H+ + UDP → UTP + Pyruvate | cytoplasm | 2.7.1.40 | fig|222.367.peg.3628 | -
Pyruvate kinase(3) | Phosphoenolpyruvate + H+ + GDP → GTP + Pyruvate | cytoplasm | 2.7.1.40 | fig|222.367.peg.3628 | -
Nicotinate-nucleotide adenylyltransferase | H+ + ATP + Nicotinate D-ribonucleotide ⇌ Diphosphate + Deamino-NAD+ | cytoplasm | 2.7.7.18, 2.7.7.1 | fig|222.367.peg.5457 | -
Guanine deaminase | H+ + Guanine + H2O → Xanthine + Ammonium | cytoplasm | 3.5.4.3 | fig|222.367.peg.5738 | -

Genes: fig|222.367.peg.3383, fig|222.367.peg.5396, fig|222.367.peg.5381, fig|222.367.peg.2085, fig|222.367.peg.4779, fig|222.367.peg.966, fig|222.367.peg.4165, fig|222.367.peg.4164, fig|222.367.peg.1597, fig|222.367.peg.5613, fig|222.367.peg.1653, fig|222.367.peg.119, fig|222.367.peg.3461, fig|222.367.peg.2315, fig|222.367.peg.4788, fig|222.367.peg.3222, fig|222.367.peg.4733, fig|222.367.peg.1178, fig|222.367.peg.19, fig|222.367.peg.2264, fig|222.367.peg.4822, fig|222.367.peg.3758, fig|222.367.peg.69, fig|222.367.peg.2253, fig|222.367.peg.1572, fig|222.367.peg.796, fig|222.367.peg.791, fig|222.367.peg.3840, fig|222.367.peg.5737, fig|222.367.peg.4134, fig|222.367.peg.1654, fig|222.367.peg.1195, fig|222.367.peg.1785, fig|222.367.peg.3507, fig|222.367.peg.1048, fig|222.367.peg.5391, fig|222.367.peg.1751, fig|222.367.peg.4487, fig|222.367.peg.4485, fig|222.367.peg.1239, fig|222.367.peg.2245, fig|222.367.peg.535, fig|222.367.peg.171, fig|222.367.peg.702, fig|222.367.peg.616, fig|222.367.peg.2714, fig|222.367.peg.3240, fig|222.367.peg.1879, fig|222.367.peg.4597, fig|222.367.peg.5362, fig|222.367.peg.3970, fig|222.367.peg.5616, fig|222.367.peg.2867, fig|222.367.peg.2716, fig|222.367.peg.3969, fig|222.367.peg.3628, fig|222.367.peg.269, fig|222.367.peg.1679, fig|222.367.peg.3117, fig|222.367.peg.3561, fig|222.367.peg.5457, fig|222.367.peg.5738

Subsystem: Nucleotide Salvage Pathway